679197.3 (emmamglass/ProbioticsAndWomensHealth): Pantothenate and CoA biosynthesis
Organism: Segniliparus rugosus ATCC BAA-974
14 reactions and 19 genes.
The model file names no subsystems; reactions are grouped by the subsystem or pathway that their identifiers have in BiGG, VMH, KEGG or MetaCyc, so a group may be only a fragment of its pathway.
Gene identifiers with a prefix, such as nbr:O3I_017165, appear to be sequence matches in KEGG and can belong to other species.

- 2 Pyruvate + H+ → ALCTT + CO2 in the cytosol. Acetolactate Synthase (EC 2.2.1.6), encoded by nbr:O3I_017165 or srt:Srot_2015 or srt:Srot_2014 or rha:RHA1_ro01259.
- NADPH + H+ + ALCTT ⇌ NADP + 2,3-Dihydroxy-isovalerate in the cytosol. 2,3-Dihydroxy-3-Methylbutanoate:Nadp+ Oxidoreductase (Isomerizing) (EC 1.1.1.86), encoded by srt:Srot_2013.
- 2,3-Dihydroxy-isovalerate → H2O + 3-Methyl-2-oxobutanoate in the cytosol. 2,3-Dihydroxy-3-methylbutanoate hydro-lyase (EC 4.2.1.9), encoded by srt:Srot_1142.
- H2O + 3-Methyl-2-oxobutanoate + 5-10-Methylenetetrahydrofolate ⇌ 2-Dehydropantoate + Tetrahydrofolate in the cytosol. 3-CH3-2-OXOBUTANOATE-OH-CH3-XFER-RXN (EC 2.1.2.11), encoded by srt:Srot_0528.
- NADP + Pantoate ⇌ NADPH + H+ + 2-Dehydropantoate in the cytosol. (R)-Pantoate:NADP+ 2-oxidoreductase (EC 1.1.1.169), encoded by sdz:Asd1617_00381 or mnv:MNVI_36400.
- apo-ACP + CoA ⇌ ACP + Adenosine 3-5-bisphosphate in the cytosol. CoA:apo-[acyl-carrier-protein] pantetheinephosphotransferase (EC 2.7.8.-, 2.7.8.7), encoded by ahg:AHOG_18560 or srt:Srot_2539 or tsm:ASU32_12305.
- Pantetheine + ATP ⇌ Phosphopantetheine + ADP + H+ in the cytosol. ATP:pantothenate 4'-phosphotransferase (EC 2.7.1.33, 2.7.1.34), encoded by srt:Srot_0429 or srt:Srot_2594.
- ATP + Phosphopantetheine → PPi + Dephospho-CoA in the cytosol. Pantetheine-Phosphate Adenylyltransferase (EC 2.7.7.3), encoded by srt:Srot_2784 or rhoz:GXP67_34180.
- Dephospho-CoA + ATP → ADP + CoA + H+ in the cytosol. Dephospho-Coa Kinase (EC 2.7.1.24), encoded by cyi:CBM981_2086 or srt:Srot_0663.
- N-Pantothenoylcysteine + ATP ⇌ ADP + H+ + (R)-4'-Phosphopantothenoyl-L-cysteine in the cytosol. ATP:pantothenate 4'-phosphotransferase (EC 2.7.1.33), encoded by srt:Srot_0429 or srt:Srot_2594.
- (R)-4'-Phosphopantothenoyl-L-cysteine + H+ → Phosphopantetheine + CO2 in the cytosol. N-[(R)-4'-Phosphopantothenoyl]-L-cysteine carboxy-lyase (EC 4.1.1.36), encoded by srt:Srot_2294.
- PAN [extracellular] + H2O [cytosol] + ATP [cytosol] → ADP [cytosol] + Phosphate [cytosol] + H+ [cytosol] + PAN [cytosol]. ATP:pantothenate 4-phosphotransferase, no gene assigned.
- PAN + ATP ⇌ ADP + H+ + 4-phosphopantothenate in the cytosol. ATP:pantothenate 4'-phosphotransferase (EC 2.7.1.33), encoded by srt:Srot_0429 or srt:Srot_2594.
- 4-phosphopantothenate + CTP + L-Cysteine → PPi + CMP + 2 H+ + (R)-4'-Phosphopantothenoyl-L-cysteine in the cytosol. (R)-4'-Phosphopantothenate:L-Cysteine Ligase (EC 6.3.2.5), encoded by srt:Srot_2294.